Cholesterol metabolism in an organism that the file does not name
Subsystem of OptFlux repository model recon2, a genome-scale metabolic model of an organism that the file does not name. It holds 12 reactions.

- H+ + NADPH + cholesta-5,7,24-trien-3beta-ol <-> NADP+ + desmosterol in the cytoplasm. RE2410 (EC 1.3.1.21), no gene assigned.
- H+ + NADPH + lanosterol <-> NADP+ + 24,25-Dihydrolanosterol in the cytoplasm. RE2407, no gene assigned.
- CO2 + 3 24,25-Dihydrolanosterol <-> 4 one carbon unit + 2 H2O + 3 4,4-dimethylcholesta-8(9),14-dien-3beta-ol in the cytoplasm. RE3180, no gene assigned.
- CO2 + 3 lanosterol <-> 4 one carbon unit + 3 4,4-dimethyl-5alpha-cholesta-8,14,24-trien-3beta-ol + 2 H2O in the cytoplasm. RE3181, no gene assigned.
- cholesterol + NADPH + O2 + H+ <-> 20-hydroxycholesterol + H2O + NADP+ in the mitochondrion. cholesterol monooxygenase (EC 1.14.15.6), no gene assigned.
- desmosterol + NADPH(4-) + H+ <-> cholesterol + NADP+(3-) in the nucleus. RE3129, no gene assigned.
- H+ + CoA + (3S)-3-hydroxy-3-methylglutaryl-CoA(5-) <-> H2O + Acetyl-CoA + acetoacetyl-CoA(4-) in the peroxisome. (S)-3-Hydroxy-3-methylglutaryl-CoA acetoacetyl-CoA-lyase (CoA-acetylating) Synthesis and degradation of ketone bodies / Valine, leucine and isoleucine degradation / Butanoate metabolism EC:2.3.3.10, no gene assigned.
- 2 NADP+ + (R)-mevalonate + CoA <-> 2 H+ + (3S)-3-hydroxy-3-methylglutaryl-CoA(5-) + 2 NADPH in the cytoplasm. (R)-Mevalonate:NADP+ oxidoreductase (CoA acylating) Biosynthesis of steroids EC:1.1.1.34, no gene assigned.
- H+ + NADH + O2 + cholesta-5,7-dien-3beta-ol -> NAD+ + H2O + 27alpha-hydroxy-7-dehydrocholesterol in the cytoplasm. RE2220, no gene assigned.
- zymosterol + H+ + NADPH <-> NADP+ + 5alpha-cholest-8-en-3beta-ol in the endoplasmic reticulum. delta24-sterol reductase Biosynthesis of steroids EC:1.3.1.72, no gene assigned.
- 5alpha-cholest-7-en-3beta-ol <-> 5alpha-cholest-8-en-3beta-ol in the endoplasmic reticulum. 5alpha-Cholest-7-en-3beta-ol delta7-delta8-isomerase Biosynthesis of steroids EC:5.3.3.5, no gene assigned.
- Farnesyl diphosphate + Dimethylallyl diphosphate <-> trans,trans,cis-geranyl-geranyl-PP + Diphosphate in the cytoplasm. RE3372, no gene assigned.